One subsystem of SRR9206461.asm1 (Gibbons-Lab/2021_microbiome_course_data), a genome-scale metabolic model of an organism or community that the file does not name: 19 reactions and 5 genes.
The model file names no subsystems; reactions are grouped by the subsystem or pathway that their identifiers have in BiGG, VMH, KEGG or MetaCyc, so a group may be only a fragment of its pathway.

- DATP + Uridine => DADP + H+ + UMP in the cytosol. DATP:uridine 5'-phosphotransferase (EC 2.7.1.48), encoded by k141_37_343.
- DCMP + H2O + H+ => DUMP + Ammonium in the cytosol. DCMP deaminase (EC 3.5.4.12), encoded by k141_67_58.
- DCTP + Uridine => DCDP + H+ + UMP in the cytosol. DCTP:uridine 5'-phosphotransferase (EC 2.7.1.48), encoded by k141_37_343.
- DGTP + Uridine => DGDP + H+ + UMP in the cytosol. DGTP:uridine 5'-phosphotransferase (EC 2.7.1.48), encoded by k141_37_343.
- 5,6-dihydrouracil + H2O => N-Carbamoyl-beta-alanine + H+ in the cytosol. Dihydropyrimidinase (EC 3.5.2.2), encoded by k141_59_45.
- N-Carbamoyl-beta-alanine + H2O + 2 H+ => Beta-Alanine + CO2 + Ammonium in the cytosol. Beta-ureidopropionase (EC 3.5.1.6), no gene assigned.
- DTTP + Uridine => DTDP + H+ + UMP in the cytosol. DTTP:uridine 5'-phosphotransferase (EC 2.7.1.48), encoded by k141_37_343.
- DUTP + Uridine => DUDP + H+ + UMP in the cytosol. DUTP:uridine 5'-phosphotransferase (EC 2.7.1.48), encoded by k141_37_343.
- Cytidine + DUTP <=> CMP + DUDP + H+ in the cytosol. DUTP:cytidine 5'-phosphotransferase (EC 2.7.1.48), encoded by k141_37_343.
- Cytosine + Alpha-D-Ribose 1-phosphate <=> Cytidine + Phosphate in the cytosol. Pyrimidine-nucleoside phosphorylase (cytosine) (EC 2.4.2.2), no gene assigned.
- Cytidine + DATP => CMP + DADP + H+ in the cytosol. DATP:cytidine 5'-phosphotransferase (EC 2.7.1.48), encoded by k141_37_343.
- Cytidine + DCTP => CMP + DCDP + H+ in the cytosol. DCTP:cytidine 5'-phosphotransferase (EC 2.7.1.48), encoded by k141_37_343.
- Cytidine + DGTP => CMP + DGDP + H+ in the cytosol. DGTP:cytidine 5'-phosphotransferase (EC 2.7.1.48), encoded by k141_37_343.
- Cytidine + DTTP => CMP + DTDP + H+ in the cytosol. DTTP:cytidine 5'-phosphotransferase (EC 2.7.1.48), encoded by k141_37_343.
- Cytidine + ITP => CMP + H+ + IDP in the cytosol. ITP:cytidine 5'-phosphotransferase (EC 2.7.1.48), encoded by k141_37_343 or k141_40_32.
- H+ + IDP + Phosphoenolpyruvate => ITP + Pyruvate in the cytosol. Pyruvate kinase(5) (EC 2.7.1.40), encoded by k141_12_57.
- ITP + Uridine => H+ + IDP + UMP in the cytosol. Uridine kinase (ITP:Uridine) (EC 2.7.1.48), encoded by k141_37_343 or k141_40_32.
- Cytidine + UTP => CMP + H+ + UDP in the cytosol. UTP:cytidine 5'-phosphotransferase (EC 2.7.1.48), encoded by k141_37_343.
- Uridine + UTP => H+ + UDP + UMP in the cytosol. UTP:uridine 5'-phosphotransferase (EC 2.7.1.48), encoded by k141_37_343.

Subsystem: Pyrimidine metabolism